Biotin metabolism - Cycloclasticus sp. PY97N
KEGG pathway cyy00780
Organism: Cycloclasticus sp. PY97N (Prokaryotes > Bacteria > other Gammaproteobacteria > Cycloclasticus)
Derived from the reference map by orthology, which does not show that the pathway is active here.
Only part of this genome's gene assignments is listed here.
Class: Metabolism > Metabolism of cofactors and vitamins

Biotin (vitamin H or vitamin B7) is the essential cofactor of biotin-dependent carboxylases, such as pyruvate carboxylase and acetyl-CoA carboxylase. Mammals cannot synthesize biotin, while in bacteria, fungi, and plants it is synthesized from pimelate thioester through different pathways. In E. coli and many organisms, pimelate thioester is derived from malonyl-ACP. The pathway starts with the methylation to malonyl-ACP methyl ester, followed by the fatty acid chain elongation cycle to form pimeloyl-ACP methyl ester, which is then demethylated to form pimeloyl-ACP. Pimeloyl-ACP is converted to biotin through the final four steps in the biotin bicyclic ring assembly, which are conserved among biotin-producing organisms. In B. subtilis, biotin is derived from pimeloyl-ACP formed by oxidative cleavage of long-chain acyl-ACPs. Some bacteria synthesize biotin from pimeloyl-CoA derived from pimelate. Biotin is covalently attached to biotin-dependent carboxylase by biotin protein ligase, also known as holocarboxylase synthase in mammals, to form an active holocarboxylase. After degradation of the biotinylated carboxylase into biocytin, it is further degraded by biotinidase to release free biotin, which is recycled in holocarboxylase synthesis. Biotin is catabolized by beta-oxidation of the valeric acid side chain or oxidation of sulfur in the heterocyclic ring.

Biotin biosynthesis, pimeloyl-ACP/CoA => biotin (module M00123, complete in this genome)
(1) Pimeloyl-[acyl-carrier protein] => 8-Amino-7-oxononanoate. Pimeloyl-[acyl-carrier protein] + L-Alanine <=> 8-Amino-7-oxononanoate + Acyl-carrier protein + CO2 (R10124, EC 2.3.1.47). Catalysed by 8-amino-7-oxononanoate synthase: bioF (CPC19_03695).
(2) New starting compound: Pimeloyl-CoA => 8-Amino-7-oxononanoate. Pimeloyl-CoA + L-Alanine <=> 8-Amino-7-oxononanoate + CoA + CO2 (R03210, EC 2.3.1.47). Catalysed by 8-amino-7-oxononanoate synthase: bioF.
(3) 8-Amino-7-oxononanoate => 7,8-Diaminononanoate. S-Adenosyl-L-methionine + 8-Amino-7-oxononanoate <=> S-Adenosyl-4-methylthio-2-oxobutanoate + 7,8-Diaminononanoate (R03231, EC 2.6.1.62). Catalysed by adenosylmethionine---8-amino-7-oxononanoate aminotransferase: CPC19_02855.
(4) 7,8-Diaminononanoate => Dethiobiotin. ATP + 7,8-Diaminononanoate + CO2 <=> ADP + Orthophosphate + Dethiobiotin (R03182, EC 6.3.3.3). Catalysed by dethiobiotin synthetase: bioD (CPC19_03710).
(5) Dethiobiotin => Biotin. Dethiobiotin + Sulfur donor + 2 S-Adenosyl-L-methionine + 2 e- + 2 H+ <=> Biotin + 2 L-Methionine + 2 5'-Deoxyadenosine (R01078, EC 2.8.1.6). Catalysed by biotin synthase: bioB (CPC19_03690).

Pimeloyl-ACP biosynthesis, BioC-BioH pathway, malonyl-ACP => pimeloyl-ACP (module M00572, partly present)
(1) Malonyl-[acyl-carrier protein] => Malonyl-[acp] methyl ester. S-Adenosyl-L-methionine + Malonyl-[acyl-carrier protein] <=> S-Adenosyl-L-homocysteine + Malonyl-[acp] methyl ester (R09543, EC 2.1.1.197). Catalysed by malonyl-CoA O-methyltransferase: bioC (CPC19_03705).
(2) Malonyl-[acp] methyl ester => 3-Ketoglutaryl-[acp] methyl ester. Malonyl-[acp] methyl ester + Malonyl-[acyl-carrier protein] <=> 3-Ketoglutaryl-[acp] methyl ester + CO2 + Acyl-carrier protein (R10115, EC 2.3.1.179). Catalysed by 3-oxoacyl-[acyl-carrier-protein] synthase II: fabF (CPC19_05980).
(3) 3-Ketoglutaryl-[acp] methyl ester => 3-Hydroxyglutaryl-[acp] methyl ester. 3-Ketoglutaryl-[acp] methyl ester + NADPH + H+ <=> 3-Hydroxyglutaryl-[acp] methyl ester + NADP+ (R10116, EC 1.1.1.100). Catalysed by 3-oxoacyl-[acyl-carrier protein] reductase: fabG (CPC19_05970).
(4) 3-Hydroxyglutaryl-[acp] methyl ester => Enoylglutaryl-[acp] methyl ester. 3-Hydroxyglutaryl-[acp] methyl ester <=> Enoylglutaryl-[acp] methyl ester + H2O (R10117, EC 4.2.1.59). Catalysed by 3-hydroxyacyl-[acyl-carrier-protein] dehydratase: fabZ (CPC19_07600).
(5) Enoylglutaryl-[acp] methyl ester => Glutaryl-[acp] methyl ester. Reaction R10118.
(6) Glutaryl-[acp] methyl ester => 3-Ketopimeloyl-[acp] methyl ester. Glutaryl-[acp] methyl ester + Malonyl-[acyl-carrier protein] <=> 3-Ketopimeloyl-[acp] methyl ester + CO2 + Acyl-carrier protein (R10119, EC 2.3.1.179). Catalysed by 3-oxoacyl-[acyl-carrier-protein] synthase II: fabF.
(7) 3-Ketopimeloyl-[acp] methyl ester => 3-Hydroxypimeloyl-[acp] methyl ester. 3-Ketopimeloyl-[acp] methyl ester + NADPH + H+ <=> 3-Hydroxypimeloyl-[acp] methyl ester + NADP+ (R10120, EC 1.1.1.100). Catalysed by 3-oxoacyl-[acyl-carrier protein] reductase: fabG.
(8) 3-Hydroxypimeloyl-[acp] methyl ester => Enoylpimeloyl-[acp] methyl ester. 3-Hydroxypimeloyl-[acp] methyl ester <=> Enoylpimeloyl-[acp] methyl ester + H2O (R10121, EC 4.2.1.59). Catalysed by 3-hydroxyacyl-[acyl-carrier-protein] dehydratase: fabZ.
(9) Enoylpimeloyl-[acp] methyl ester => Pimeloyl-[acyl-carrier protein] methyl ester. Reaction R10122.
(10) Pimeloyl-[acyl-carrier protein] methyl ester => Pimeloyl-[acyl-carrier protein]. Pimeloyl-[acyl-carrier protein] methyl ester + H2O <=> Pimeloyl-[acyl-carrier protein] + Methanol (R09725, EC 3.1.1.85). Catalysed by pimeloyl-[acyl-carrier protein] methyl ester esterase: bioH (CPC19_03700).

Further reactions
- 8-Amino-7-(carboxyamino)nonanoate => Dethiobiotin. 8-Amino-7-(carboxyamino)nonanoate + ATP <=> Dethiobiotin + ADP + Orthophosphate (R12934, EC 6.3.3.3). Catalysed by dethiobiotin synthetase: bioD.

Modules complete in this genome
- Biotin biosynthesis, pimeloyl-ACP/CoA => biotin (M00123)
